One subsystem of 34073.0 (lanl/friendlyNets), a genome-scale metabolic model of Variovorax paradoxus: 12 reactions and 9 genes.
The model file names no subsystems; reactions are grouped by the subsystem or pathway that their identifiers have in BiGG, VMH, KEGG or MetaCyc, so a group may be only a fragment of its pathway.

1. ATP:alpha-D-glucose-1-phosphate adenylyltransferase, EC 2.7.7.27
   ATP + Glucose-1-phosphate → ADPglucose + PPi  (cytosol)
   Genes: UKI09212.1

2. Trehalose-6-phosphate phosphohydrolase, EC 3.1.3.12
   Trehalose 6-phosphate + H2O → Phosphate + TRHL  (cytosol)
   Genes: UKI09772.1

3. Maltose alpha-D-glucosylmutase, EC 5.4.99.16
   Maltose ⇌ TRHL  (cytosol)
   Genes: UKI05541.1

4. Maltodextrin glucosidase (maltotriose), EC 2.4.1.8, 3.2.1.20
   H2O + Amylotriose ⇌ D-Glucose + Maltose  (cytosol)
   Genes: UKI09215.1

5. Amylomaltase (maltotetraose), EC 2.4.1.25, 2.4.1.8, 3.2.1.20
   Maltose + Maltotetraose ⇌ D-Glucose + Maltopentaose  (cytosol)
   Genes: UKI05537.1

6. Maltose:phosphate 1-beta-D-glucosyltransferase, EC 2.4.1.8
   Phosphate + Maltose ⇌ beta-D-Glucose 1-phosphate + D-Glucose  (cytosol)
   Genes: UKI09210.1

7. Amylomaltase (maltopentaose), EC 2.4.1.25, 2.4.1.8, 3.2.1.20
   Maltose + Maltopentaose ⇌ Maltohexaose + D-Glucose  (cytosol)
   Genes: UKI05537.1

8. Amylomaltase (maltotriose), EC 2.4.1.25, 2.4.1.8, 3.2.1.20
   Amylotriose + Maltose ⇌ D-Glucose + Maltotetraose  (cytosol)
   Genes: UKI05537.1

9. beta-D-Glucose 1-phosphate 1,6-phosphomutase, EC 5.4.2.6
   beta-D-Glucose 1-phosphate ⇌ beta-D-Glucose 6-phosphate  (cytosol)
   Genes: UKI06161.1

10. maltose glucohydrolase, EC 3.2.1.20
   Maltose + H2O → 2 D-Glucose  (cytosol)
   Genes: UKI09215.1

11. CTP:alpha-D-glucose-1-phosphate cytidylyltransferase, EC 2.7.7.33
   CTP + Glucose-1-phosphate → PPi + CDP-glucose  (cytosol)
   Genes: UKI09493.1

12. cellobiose glucohydrolase, EC 3.2.1.21, 3.2.1.74
   CELB + H2O → 2 D-Glucose  (cytosol)
   Genes: UKI11265.1

Genes: UKI09215.1, UKI05537.1, UKI05541.1, UKI09212.1, UKI09210.1, UKI09772.1, UKI06161.1, UKI09493.1, UKI11265.1

Subsystem: Starch and sucrose metabolism